C_beijerinckii_791 (DriesClose/Validation-PaRMMoSaHN): gluconeogenesis III
Organism: an organism or community that the file does not name
24 reactions and 14 genes.

1. D-Glucose-6-phosphate phosphohydrolase, EC 3.1.3.58, 3.1.3.9
   H2O + D-glucose-6-phosphate => Phosphate + D-Glucose  (cytosol)
   KEGG R00303; MetaNetX MNXR99912

2. Pyruvate:carbon-dioxide ligase (ADP-forming), EC 6.4.1.1
   Pyruvate + ATP + H2CO3 => Phosphate + H+ + ADP + Oxaloacetate  (cytosol)
   Genes: HFBJIN_25400
   KEGG R00344; MetaNetX MNXR102391

3. GTP:oxaloacetate carboxy-lyase (adding GTP;phosphoenolpyruvate-forming), EC 4.1.1.32
   Oxaloacetate + GTP => CO2 + Phosphoenolpyruvate + GDP  (cytosol)
   KEGG R00431; MetaNetX MNXR102487

4. 2-phospho-D-glycerate hydro-lyase (phosphoenolpyruvate-forming), EC 4.2.1.11
   2-Phospho-D-glycerate <=> H2O + Phosphoenolpyruvate  (cytosol)
   Genes: HFBJIN_03275 or HFBJIN_14035
   KEGG R00658; MetaNetX MNXR97932

5. ITP:oxaloacetate carboxy-lyase (adding ITP; phosphoenolpyruvate-forming), EC 4.1.1.32
   Oxaloacetate + ITP => CO2 + Phosphoenolpyruvate + IDP  (cytosol)
   KEGG R00726; MetaNetX MNXR106653

6. D-Fructose-1,6-bisphosphate 1-phosphohydrolase, EC 3.1.3.11
   H2O + D-fructose-1,6-bisphosphate => Phosphate + D-fructose-6-phosphate  (cytosol)
   Genes: HFBJIN_12860 or HFBJIN_23085
   KEGG R00762; MetaNetX MNXR106670

7. D-glucose-6-phosphate aldose-ketose-isomerase, EC 5.3.1.9
   D-glucose-6-phosphate <=> D-fructose-6-phosphate  (cytosol)
   Genes: HFBJIN_01820
   KEGG R00771; MetaNetX MNXR106678

8. beta-D-Glucose 6-phosphate ketol-isomerase, EC 5.3.1.9
   beta-D-Glucose 6-phosphate <=> D-fructose-6-phosphate  (cytosol)
   Genes: HFBJIN_01820

9. D-fructose-1,6-bisphosphate D-glyceraldehyde-3-phosphate-lyase (glycerone-phosphate-forming), EC 4.1.2.13, 4.1.2.7
   D-fructose-1,6-bisphosphate <=> Glycerone-phosphate + Glyceraldehyde3-phosphate  (cytosol)
   Genes: HFBJIN_09820 or HFBJIN_15810 or HFBJIN_23135
   KEGG R01068; MetaNetX MNXR99459

10. D-glyceraldehyde-3-phosphate aldose-ketose-isomerase, EC 5.3.1.1
   Glyceraldehyde3-phosphate <=> Glycerone-phosphate  (cytosol)
   Genes: HFBJIN_03260
   KEGG R01015; MetaNetX MNXR104918

11. Sedoheptulose 1,7-bisphosphate D-glyceraldehyde-3-phosphate-lyase, EC 4.1.2.13, 4.1.2.7
   Sedoheptulose 1,7-bisphosphate <=> Glycerone-phosphate + D-Erythrose4-phosphate  (cytosol)
   Genes: HFBJIN_09820 or HFBJIN_15810 or HFBJIN_23135
   KEGG R01829; MetaNetX MNXR99461

12. D-Fructose 1-phosphate D-glyceraldehyde-3-phosphate-lyase, EC 4.1.2.13, 4.1.2.7
   D-fructose-1-phosphate <=> Glycerone-phosphate + D-Glyceraldehyde  (cytosol)
   Genes: HFBJIN_09820 or HFBJIN_15810 or HFBJIN_23135
   KEGG R02568; MetaNetX MNXR99460

13. beta-D-fructose-1,6-bisphosphate D-glyceraldehyde-3-phosphate-lyase (glycerone-phosphate-forming), EC 4.1.2.13, 4.1.2.7
   1,6-di-O-phosphonato-beta-D-fructofuranose <=> Glycerone-phosphate + Glyceraldehyde3-phosphate  (cytosol)
   Genes: HFBJIN_09820 or HFBJIN_15810 or HFBJIN_23135

14. D-Glyceraldehyde-3-phosphate:NAD+ oxidoreductase(phosphorylating), EC 1.2.1.12
   Phosphate + NAD + Glyceraldehyde3-phosphate <=> H+ + NADH + 1,3-Bisphospho-D-glycerate  (cytosol)
   Genes: HFBJIN_03250
   KEGG R01061; MetaNetX MNXR100040

15. ATP:3-phospho-D-glycerate 1-phosphotransferase, EC 2.7.2.3
   ATP + 3-Phosphoglycerate <=> ADP + 1,3-Bisphospho-D-glycerate  (cytosol)
   Genes: HFBJIN_03255
   KEGG R01512; MetaNetX MNXR102538

16. 2,3-bisphospho-D-glycerate 2-phosphohydrolase, EC 5.4.2.11, 3.1.3.13
   H2O + DPG => Phosphate + 2 H+ + 3-Phosphoglycerate  (cytosol)
   Genes: HFBJIN_09090

17. 2-Phospho-D-glycerate 2,3-phosphomutase, EC 5.4.2.12
   2-Phospho-D-glycerate <=> 3-Phosphoglycerate  (cytosol)
   Genes: HFBJIN_03265 or HFBJIN_09090
   KEGG R01518; MetaNetX MNXR102547

18. alpha-D-Glucose 6-phosphate ketol-isomerase, EC 5.3.1.9
   D-glucose-6-phosphate <=> beta-D-Glucose 6-phosphate  (cytosol)
   Genes: HFBJIN_01820

19. D-Glucose-6-phosphate phosphohydrolase, EC 3.1.3.58, 3.1.3.9
   H2O + beta-D-Glucose 6-phosphate => Phosphate + beta-D-Glucose  (cytosol)

20. 3-Phospho-D-erythronate hydro-lyase, EC 4.2.1.11
   3-Phospho-D-erythronate <=> H2O + Phosphoenol-4-deoxy-3-tetrulosonate  (cytosol)
   Genes: HFBJIN_03275 or HFBJIN_14035
   KEGG R04206; MetaNetX MNXR108733

21. alpha-D-Glucose 6-phosphate phosphohydrolase, EC 3.1.3.58, 3.1.3.9
   H2O + 6-O-phosphonato-alpha-D-glucopyranose => Phosphate + ALPHA-D-GLUCOSE  (cytosol)

22. alpha-D-Glucose 6-phosphate ketol-isomerase, EC 5.3.1.9
   6-O-phosphonato-alpha-D-glucopyranose <=> 6-O-phosphonato-beta-D-fructofuranose  (cytosol)
   Genes: HFBJIN_01820

23. beta-D-Fructose 1,6-bisphosphate 1-phosphohydrolase, EC 3.1.3.11
   H2O + 1,6-di-O-phosphonato-beta-D-fructofuranose => Phosphate + 6-O-phosphonato-beta-D-fructofuranose  (cytosol)
   Genes: HFBJIN_12860 or HFBJIN_23085

24. Fructose-bisphosphatase, EC 3.1.3.11
   H2O + 1,6-di-O-phosphonato-beta-D-fructofuranose => Phosphate + D-fructose-6-phosphate  (cytosol)
   Genes: HFBJIN_12860 or HFBJIN_23085